One subsystem of Stanieria-Cyanosphaera (paromita98/RECONSTRUCTION-OF-GENOME-SCALE-METABOLIC-MODEL), a genome-scale metabolic model of Stanieria cyanosphaera: 8 reactions.

- NAD + Lithocholate <=> H+ + NADH + 3-Oxo-5beta-cholanate in the cytosol. 3alpha-Hydroxy-5beta-cholanate:NAD+ oxidoreductase (EC 1.1.1.52), no gene assigned.
- NAD + Isolithocholate <=> H+ + NADH + 3-Oxo-5beta-cholanate in the cytosol. 3beta-hydroxycholanate 3-dehydrogenase (NAD+) forming isoLCA (EC 1.1.1.391), no gene assigned.
- NAD + Cholate <=> H+ + NADH + (5beta,7alpha,12alpha)-7,12-dihydroxy-3-oxocholan-24-oate in the cytosol. 3,7,12-trioxo-5beta-cholanate dehydrogenase (EC 1.1.1.52), no gene assigned.
- H+ + NADH + (5beta,7alpha,12alpha)-7,12-dihydroxy-3-oxocholan-24-oate <=> NAD + (3beta,5beta,7alpha,12alpha)-3,7,12-trihydroxycholan-24-oate in the cytosol. 3beta-hydroxysteroid dehydrogenase (EC 1.1.1.391), no gene assigned.
- NAD + 3beta,12alpha-dihydroxy-5beta-cholan-24-oate <=> H+ + NADH + (5beta,12alpha)-12-hydroxy-3-oxocholan-24-oate in the cytosol. 3beta-hydroxycholanate 3-dehydrogenase (NAD+) forming isoDCA, no gene assigned.
- NAD + Deoxycholate <=> H+ + NADH + (5beta,12alpha)-12-hydroxy-3-oxocholan-24-oate in the cytosol. 3alpha-hydroxycholanate dehydrogenase (NAD+) utilizing DCA (EC 1.1.1.52), no gene assigned.
- NAD [cytosol] + Cholate [extracellular space] <=> H+ [cytosol] + NADH [cytosol] + (5beta,7alpha,12alpha)-7,12-dihydroxy-3-oxocholan-24-oate [extracellular space]. 3-alpha hydroxysteroid dehydrogenase, NAD+ dependent (EC 1.1.1.52), no gene assigned.
- H+ [cytosol] + NADH [cytosol] + (5beta,7alpha,12alpha)-7,12-dihydroxy-3-oxocholan-24-oate [extracellular space] <=> NAD [cytosol] + (3beta,5beta,7alpha,12alpha)-3,7,12-trihydroxycholan-24-oate [extracellular space]. 3-beta hydroxysteroid dehydrogenase, NAD+ dependent (EC 1.1.1.391), no gene assigned.

Subsystem: iso-bile acids biosynthesis I